One subsystem of KBase model GCF_000961095.1, a genome-scale metabolic model of Paenibacillus beijingensis: 9 reactions and 8 genes.
The model file names no subsystems; reactions are grouped by the subsystem or pathway that their identifiers have in BiGG, VMH, KEGG or MetaCyc, so a group may be only a fragment of its pathway.

1. D-ribulose 5-phosphate formate-lyase (L-3,4-dihydroxybutan-2-one 4-phosphate-forming), EC 4.1.99.12
   D-Ribulose5-phosphate => Formate + H+ + 3-4-dihydroxy-2-butanone4-phosphate  (cytosol)
   Genes: VN24_RS25010 and VN24_RS00115 and VN24_RS13810
   KEGG R07281

2. 5-amino-6-(D-ribitylamino)uracil butanedionetransferase, EC 2.5.1.78
   4--1-D-Ribitylamino-5-aminouracil + 3-4-dihydroxy-2-butanone4-phosphate <=> 2 H2O + Phosphate + H+ + 6-7-Dimethyl-8--1-D-ribityllumazine  (cytosol)
   Genes: VN24_RS25005
   KEGG R04457

3. 6,7-Dimethyl-8-(1-D-ribityl)lumazine:6,7-dimethyl-8-(1-D-ribityl)lumazine 2,3-butanediyltransferase, EC 2.5.1.9
   H+ + 2 6-7-Dimethyl-8--1-D-ribityllumazine => Riboflavin + 4--1-D-Ribitylamino-5-aminouracil  (cytosol)
   Genes: VN24_RS25015
   KEGG R00066

4. ATP:riboflavin 5'-phosphotransferase, EC 2.7.1.26
   ATP + Riboflavin <=> ADP + FMN + H+  (cytosol)
   Genes: VN24_RS21090 and VN24_RS01090
   KEGG R00549

5. ATP:FMN adenylyltransferase, EC 2.7.7.2
   ATP + FMN => PPi + FAD  (cytosol)
   Genes: VN24_RS21090 and VN24_RS01090
   KEGG R00161

6. GTP 7,8-8,9-dihydrolase (diphosphate-forming), EC 3.5.4.25
   3 H2O + GTP => PPi + Formate + 3 H+ + 2,5-Diamino-6-(5'-phosphoribosylamino)-4-pyrimidineone  (cytosol)
   Genes: VN24_RS00115 and VN24_RS13810 and VN24_RS25010
   KEGG R00425

7. 2,5-Diamino-6-hydroxy-4-(5-phosphoribosylamino)-pyrimidine 2-aminohydrolase, EC 3.5.4.26
   H2O + H+ + 2,5-Diamino-6-(5'-phosphoribosylamino)-4-pyrimidineone => NH3 + 5-Amino-6--5-phosphoribosylaminouracil  (cytosol)
   Genes: VN24_RS25020
   KEGG R03459

8. 5-amino-6-(5-phosphoribitylamino)uracil:NADP+ 1'-oxidoreductase, EC 1.1.1.193
   NADP + 5-Amino-6--5-phosphoribitylaminouracil <=> NADPH + H+ + 5-Amino-6--5-phosphoribosylaminouracil  (cytosol)
   Genes: VN24_RS25020
   KEGG R03458

9. pyrimidine phosphatase, EC 3.1.3.-, 3.1.3.104
   H2O + 5-Amino-6--5-phosphoribitylaminouracil => Phosphate + 4--1-D-Ribitylamino-5-aminouracil  (cytosol)
   KEGG R07280

Genes: VN24_RS25010, VN24_RS00115, VN24_RS13810, VN24_RS21090, VN24_RS01090, VN24_RS25005, VN24_RS25015, VN24_RS25020

Subsystem: Riboflavin metabolism